Metabolic pathways - Amborella trichopoda (part 8 of 12)
KEGG pathway atr01100
Organism: Amborella trichopoda (Eukaryotes > Plants > Basal angiosperms > Amborella family)
Projected from a reference pathway through KEGG orthologs, so not all of it need apply to this organism.

## Further reactions
- Hexadecanoic acid <=> 16-Hydroxypalmitate. Hexadecanoic acid + [Reduced NADPH---hemoprotein reductase] + Oxygen <=> 16-Hydroxypalmitate + [Oxidized NADPH---hemoprotein reductase] + H2O (R09451, EC 1.14.14.80, 1.14.-.-). Catalysed by fatty acid omega-hydroxylase: 18422984; long-chain fatty acid omega-monooxygenase: CYP704B1 (18422027).
- CoA <=> Acyl-carrier protein. CoA + Apo-[acyl-carrier protein] <=> Adenosine 3',5'-bisphosphate + Acyl-carrier protein (R01625, EC 2.7.8.-). Catalysed by 4'-phosphopantetheinyl transferase: 18426137, 18437563.
- Pantetheine 4'-phosphate <=> Dephospho-CoA. Dephospho-CoA + H2O <=> Pantetheine 4'-phosphate + AMP (R03036, EC 3.6.1.9). Catalysed by ectonucleotide pyrophosphatase/phosphodiesterase family member 1/3: 18421902.
- Hexadecanoyl-[acp] <=> Hexadecenoyl-[acyl-carrier protein]. Hexadecanoyl-[acp] + 2 Reduced ferredoxin + Oxygen + 2 H+ <=> Hexadecenoyl-[acyl-carrier protein] + 2 Oxidized ferredoxin + 2 H2O (R08161, EC 1.14.19.2). Catalysed by acyl-[acyl-carrier protein] desaturase: 18424109, 18424110, 18424112, 18443317, 18447305.
- Hexadecenoyl-[acyl-carrier protein] <=> (9Z)-Hexadecenoic acid. Hexadecenoyl-[acyl-carrier protein] + H2O <=> Acyl-carrier protein + (9Z)-Hexadecenoic acid (R08162, EC 3.1.2.14). Catalysed by fatty acyl-ACP thioesterase A: 18425937.
- Acetyl-CoA <=> Malonyl-CoA. Malonyl-CoA <=> Acetyl-CoA + CO2 (R00233, EC 4.1.1.9). Catalysed by malonyl-CoA decarboxylase: 18434990.
- Malonyl-CoA <=> Very-long-chain 3-oxoacyl-CoA. Very-long-chain acyl-CoA + Malonyl-CoA <=> Very-long-chain 3-oxoacyl-CoA + CO2 + CoA (R10825, EC 2.3.1.199). Catalysed by 3-ketoacyl-CoA synthase: 18423985, 18425089, 18429546, 18431078, 18432005, 18432207, KCS10 (18433754), KCS1 (18436493), 18437316, 18438452, 18440365, 18440808, 18444705, 18447840.
- Acetoacetyl-CoA <=> (S)-3-Hydroxybutanoyl-CoA. (S)-3-Hydroxybutanoyl-CoA + NADP+ <=> Acetoacetyl-CoA + NADPH + H+ (R01976, EC 1.1.1.157). Catalysed by 3-hydroxybutyryl-CoA dehydrogenase: 18445036.
- beta-Sitosterol <=> Stigmasterol. beta-Sitosterol + NADPH + H+ + Oxygen <=> Stigmasterol + NADP+ + 2 H2O (R07489, EC 1.14.19.41). Catalysed by sterol 22-desaturase: 18435199.
- Episterol <=> 5,7,24(28)-Ergostatrienol. Episterol + 2 Ferrocytochrome b5 + Oxygen + 2 H+ <=> 5,7,24(28)-Ergostatrienol + 2 Ferricytochrome b5 + 2 H2O (R07505). Catalysed by Delta7-sterol 5-desaturase: 18432187.
- 24-Methylenecholesterol <=> 24-epi-Campesterol. 24-Methylenecholesterol + NADPH + H+ <=> 24-epi-Campesterol + NADP+ (R11096, EC 1.3.1.-). Catalysed by Delta24-sterol reductase: DWF1.
- 24-epi-Campesterol <=> Brassicasterol. 24-epi-Campesterol + NADPH + H+ + Oxygen <=> Brassicasterol + NADP+ + 2 H2O (R11097, EC 1.14.19.41). Catalysed by sterol 22-desaturase: 18435199.
- Carnosine <=> beta-Alanyl-N(pi)-methyl-L-histidine. S-Adenosyl-L-methionine + Carnosine <=> S-Adenosyl-L-homocysteine + beta-Alanyl-N(pi)-methyl-L-histidine (R02144, EC 2.1.1.22). Catalysed by carnosine N-methyltransferase: 18443048.
- Methylmalonate <=> (R)-Methylmalonyl-CoA. Methylmalonate + CoA + ATP <=> (R)-Methylmalonyl-CoA + AMP + Diphosphate (R03383, EC 6.2.1.-). Catalysed by malonyl-CoA/methylmalonyl-CoA synthetase: 18426654, 18426668.
- Propanoyl-CoA <=> 2-Methylacetoacetyl-CoA. Propanoyl-CoA + Acetyl-CoA <=> CoA + 2-Methylacetoacetyl-CoA (R00927, EC 2.3.1.16). Catalysed by acetyl-CoA acyltransferase 1: 18444168.
- Propanoyl-CoA <=> Enzyme N6-(S-propyldihydrolipoyl)lysine. Propanoyl-CoA + Enzyme N6-(dihydrolipoyl)lysine <=> CoA + Enzyme N6-(S-propyldihydrolipoyl)lysine (R10998, EC 2.3.1.168). Catalysed by 2-oxoisovalerate dehydrogenase E2 component (dihydrolipoyl transacylase): BCE2.
- L-Glutamate <=> L-Glutamine. L-Glutamine + H2O <=> L-Glutamate + Ammonia (R00256, EC 6.3.5.5). Catalysed by carbamoyl-phosphate synthase large subunit: CARB; carbamoyl-phosphate synthase small subunit: CARA.
- 2-Oxoglutaramate <=> 2-Oxoglutarate. 2-Oxoglutaramate + H2O <=> 2-Oxoglutarate + Ammonia (R00269, EC 3.5.1.3). Catalysed by omega-amidase: 18439386, 18439391.
- 2-Oxoglutarate <=> L-Glutamate. 2 L-Glutamate + NAD+ <=> L-Glutamine + 2-Oxoglutarate + NADH + H+ (R00093, EC 1.4.1.14). Catalysed by glutamate synthase (NADH): GLT1 (18442390).
- L-Glutamate <=> (S)-1-Pyrroline-5-carboxylate. (S)-1-Pyrroline-5-carboxylate + NAD+ + 2 H2O <=> L-Glutamate + NADH + H+ (R00707, EC 1.2.1.88). Catalysed by 1-pyrroline-5-carboxylate dehydrogenase: ALDH12A1.
- 2-Oxoglutarate <=> L-Glutamate. L-Glutamate + NAD+ + H2O <=> 2-Oxoglutarate + Ammonia + NADH + H+ (R00243, EC 1.4.1.3). Catalysed by glutamate dehydrogenase (NAD(P)+): GDH1, 18429157.
- Glyoxylate <=> Glycolate. Glycolate + NADP+ <=> Glyoxylate + NADPH + H+ (R00465, EC 1.1.1.79). Catalysed by glyoxylate/hydroxypyruvate reductase: 18424495; glyoxylate/succinic semialdehyde reductase: GLYR2, GLYR1.
- (4R)-4-Hydroxy-2-oxoglutarate <=> L-erythro-4-Hydroxyglutamate. L-erythro-4-Hydroxyglutamate + 2-Oxoglutarate <=> (4R)-4-Hydroxy-2-oxoglutarate + L-Glutamate (R05052, EC 2.6.1.1). Catalysed by aspartate aminotransferase, chloroplastic: ASP5; aspartate aminotransferase, cytoplasmic: 18426621; aspartate aminotransferase, mitochondrial: ASP1.
- L-erythro-4-Hydroxyglutamate <=> L-1-Pyrroline-3-hydroxy-5-carboxylate. L-1-Pyrroline-3-hydroxy-5-carboxylate + NAD+ + 2 H2O <=> L-erythro-4-Hydroxyglutamate + NADH + H+ (R04444, EC 1.2.1.88). Catalysed by 1-pyrroline-5-carboxylate dehydrogenase: ALDH12A1.
- L-erythro-4-Hydroxyglutamate <=> L-1-Pyrroline-3-hydroxy-5-carboxylate. L-1-Pyrroline-3-hydroxy-5-carboxylate + NADP+ + 2 H2O <=> L-erythro-4-Hydroxyglutamate + NADPH + H+ (R04445, EC 1.2.1.88). Catalysed by 1-pyrroline-5-carboxylate dehydrogenase: ALDH12A1.
- L-erythro-4-Hydroxyglutamate <=> L-4-Hydroxyglutamate semialdehyde. L-erythro-4-Hydroxyglutamate + NADH + H+ <=> L-4-Hydroxyglutamate semialdehyde + NAD+ + H2O (R05051, EC 1.2.1.88). Catalysed by 1-pyrroline-5-carboxylate dehydrogenase: ALDH12A1.
- L-Serine + Glyoxylate <=> Glycine + Hydroxypyruvate. L-Serine + Pyruvate <=> Hydroxypyruvate + L-Alanine (R00585, EC 2.6.1.51). Catalysed by alanine-glyoxylate transaminase / serine-glyoxylate transaminase / serine-pyruvate transaminase: AGT.
- Pyridoxine <=> Pyridoxine phosphate. ATP + Pyridoxine <=> ADP + Pyridoxine phosphate (R01909, EC 2.7.1.35). Catalysed by pyridoxine kinase: SOS4 (18435169).
- Pyridoxine <=> Pyridoxine phosphate. Pyridoxine + Orthophosphate <=> Pyridoxine phosphate + H2O (R01911, EC 3.1.3.74). Catalysed by pyridoxal phosphate phosphatase PHOSPHO2: 18443768, 18443769.
- Glycine <=> L-Threonine. L-Threonine <=> Glycine + Acetaldehyde (R00751, EC 4.1.2.48). Catalysed by threonine aldolase: 18447136.
- Hydrogen cyanide + L-Cysteine <=> 3-Cyano-L-alanine. L-Cysteine + Hydrogen cyanide <=> Hydrogen sulfide + 3-Cyano-L-alanine (R03524, EC 4.4.1.9). Catalysed by L-3-cyanoalanine synthase/ cysteine synthase: CYSC1.
- 3-Cyano-L-alanine <=> L-Aspartate. 3-Cyano-L-alanine + 2 H2O <=> L-Aspartate + Ammonia (R00486, EC 3.5.5.4). Catalysed by beta-cyano-L-alanine hydratase/nitrilase: 18426973, 18444517.
- Acetate <=> Acetyl adenylate. ATP + Acetate <=> Diphosphate + Acetyl adenylate (R00316, EC 6.2.1.1). Catalysed by acetyl-CoA synthetase: ACS; acetate/butyrate---CoA ligase: AAE7.
- Acetyl adenylate <=> Acetyl-CoA. Acetyl adenylate + CoA <=> AMP + Acetyl-CoA (R00236, EC 6.2.1.1). Catalysed by acetyl-CoA synthetase: ACS; acetate/butyrate---CoA ligase: AAE7.
- Acetaldehyde <=> Acetate. Acetaldehyde + NAD+ + H2O <=> Acetate + NADH + H+ (R00710, EC 1.2.1.3). Catalysed by aldehyde dehydrogenase (NAD+): ALDH3F1, 18434098, ALDH3H1; aldehyde dehydrogenase family 7 member A1: ALDH7B4.
- (R)-Lactate <=> Methylglyoxal. (R)-Lactate <=> Methylglyoxal + H2O (R09796, EC 4.2.1.130). Catalysed by D-lactate dehydratase: DJ1D (18437741).
- Pyruvate <=> (R)-Lactate. (R)-Lactate + 2 Ferricytochrome c <=> Pyruvate + 2 Ferrocytochrome c + 2 H+ (R00197, EC 1.1.2.4). Catalysed by D-lactate dehydrogenase (cytochrome): 18421584.
- Acetyl phosphate <=> Acetate. Acetyl phosphate + H2O <=> Acetate + Orthophosphate (R00317, EC 3.6.1.7). Catalysed by acylphosphatase: 18995769.
- Pyruvate <=> Acetyl-CoA. Pyruvate + CoA + NAD+ <=> Acetyl-CoA + CO2 + NADH + H+ (R00209, EC 1.2.1.104). Catalysed by pyruvate dehydrogenase E1 component subunit alpha: 18428486, 18429777, 18448759; pyruvate dehydrogenase E1 component subunit beta: 18427331, MAB1 (18434431); dihydrolipoyl dehydrogenase: 18431228, 18437335, 18448186; pyruvate dehydrogenase E2 component (dihydrolipoyllysine-residue acetyltransferase): 18426345, LTA2 (18429064), EMB3003 (18441063), LTA3 (18441494).
- Pyruvate <=> (S)-Lactate. (S)-Lactate + NAD+ <=> Pyruvate + NADH + H+ (R00703, EC 1.1.1.27). Catalysed by L-lactate dehydrogenase: 18433408.
- Pyruvate <=> L-Cysteine. L-Cysteine + H2O <=> Hydrogen sulfide + Pyruvate + Ammonia (R00782, EC 4.4.1.13, 4.4.1.28). Catalysed by cysteine-S-conjugate beta-lyase: CBL; L-cysteine desulfhydrase: LCD (18430133).
- L-Cystine <=> Thiocysteine. L-Cystine + H2O <=> Pyruvate + Ammonia + Thiocysteine (R02408, EC 4.4.1.13). Catalysed by cysteine-S-conjugate beta-lyase: CBL.
- L-Cysteate <=> 3-Sulfopyruvate. L-Cysteate + 2-Oxoglutarate <=> 3-Sulfopyruvate + L-Glutamate (R02433, EC 2.6.1.1). Catalysed by aspartate aminotransferase, chloroplastic: ASP5; aspartate aminotransferase, cytoplasmic: 18426621; aspartate aminotransferase, mitochondrial: ASP1.
- Pyruvate <=> Mercaptopyruvate. Mercaptopyruvate + Thioredoxin <=> Hydrogen sulfide + Pyruvate + Thioredoxin disulfide (R03105, EC 2.8.1.2). Catalysed by thiosulfate/3-mercaptopyruvate sulfurtransferase: MST1 (18443033).
- D-Cysteine <=> Pyruvate. D-Cysteine + H2O <=> Hydrogen sulfide + Ammonia + Pyruvate (R01874, EC 4.4.1.15). Catalysed by D-cysteine desulfhydrase: 18430323, D-CDES (18439298).
- 3-Sulfinylpyruvate <=> 3-Sulfino-L-alanine. 3-Sulfino-L-alanine + 2-Oxoglutarate <=> 3-Sulfinylpyruvate + L-Glutamate (R02619, EC 2.6.1.1). Catalysed by aspartate aminotransferase, chloroplastic: ASP5; aspartate aminotransferase, cytoplasmic: 18426621; aspartate aminotransferase, mitochondrial: ASP1.
- L-Cysteine + [Enzyme]-cysteine <=> [Enzyme]-S-sulfanylcysteine. [Enzyme]-cysteine + L-Cysteine <=> [Enzyme]-S-sulfanylcysteine + L-Alanine (R07460, EC 2.8.1.7). Catalysed by cysteine desulfurase: NFS1 (18432011).
- 3-Sulfino-L-alanine <=> Hypotaurine. 3-Sulfino-L-alanine <=> Hypotaurine + CO2 (R02466, EC 4.1.1.15). Catalysed by glutamate decarboxylase: 18439280, 18439282, 18439292.
- Taurine <=> L-Cysteate. L-Cysteate <=> Taurine + CO2 (R01682, EC 4.1.1.15). Catalysed by glutamate decarboxylase: 18439280, 18439282, 18439292.
- Hypotaurine <=> Taurine. Hypotaurine + NADPH + H+ + Oxygen <=> Taurine + NADP+ + H2O (R12959, EC 1.8.1.-). Catalysed by dimethylaniline monooxygenase (N-oxide forming) / hypotaurine monooxygenase: 110008570, 18424063, FMO1 (18433696).
- Mercaptopyruvate <=> L-Cysteine. L-Cysteine + 2-Oxoglutarate <=> Mercaptopyruvate + Glutamate (R00896, EC 2.6.1.1). Catalysed by aspartate aminotransferase, chloroplastic: ASP5; aspartate aminotransferase, cytoplasmic: 18426621; aspartate aminotransferase, mitochondrial: ASP1.
- Phosphoenolpyruvate <=> Pyruvate. Nucleoside triphosphate + Pyruvate <=> NDP + Phosphoenolpyruvate (R02320, EC 2.7.1.40). Catalysed by pyruvate kinase: 105421285, 18425196, PKP-ALPHA, 18433182, PKP-BETA1, 18437411, 18438393, 18441483, 18448349.
- Oxaloacetate <=> L-Aspartate. L-Aspartate + H2O + Oxygen <=> Oxaloacetate + Ammonia + Hydrogen peroxide (R00357, EC 1.4.3.16). Catalysed by L-aspartate oxidase: AO.
- Glyoxylate <=> Glycolate. Glycolate + NAD+ <=> Glyoxylate + NADH + H+ (R00717, EC 1.1.1.29). Catalysed by glycerate dehydrogenase: HPR.
- 2-Oxoglutarate <=> Succinyl-CoA. 2-Oxoglutarate + CoA + NAD+ <=> Succinyl-CoA + CO2 + NADH + H+ (R08549, EC 1.2.1.105). Catalysed by 2-oxoglutarate dehydrogenase E1 component: 18438344; dihydrolipoyl dehydrogenase: 18431228, 18437335, 18448186; 2-oxoglutarate dehydrogenase E2 component (dihydrolipoamide succinyltransferase): 18440187.
- trans,trans-Farnesyl diphosphate <=> Squalene. 2 trans,trans-Farnesyl diphosphate + NADPH + H+ <=> Squalene + 2 Diphosphate + NADP+ (R06223, EC 2.5.1.21). Catalysed by farnesyl-diphosphate farnesyltransferase: 18431444.
- trans,trans-Farnesyl diphosphate <=> Nerolidol. trans,trans-Farnesyl diphosphate + H2O <=> Nerolidol + Diphosphate (R08374, EC 4.2.3.48). Catalysed by (3S,6E)-nerolidol synthase: 18431529, 18440985, 18440990.
- Lanosterol <=> 4,4-Dimethyl-5alpha-cholesta-8,14,24-trien-3beta-ol. Lanosterol + 6 Reduced ferredoxin + 6 H+ + 3 Oxygen <=> 4,4-Dimethyl-5alpha-cholesta-8,14,24-trien-3beta-ol + Formate + 6 Oxidized ferredoxin + 4 H2O (R12323, EC 1.14.15.36). Catalysed by sterol 14alpha-demethylase: CYP51G1.
- Zymosterol <=> 5alpha-Cholesta-7,24-dien-3beta-ol (R04804, EC 5.3.3.5). Catalysed by cholestenol Delta-isomerase: HYD1.
- Desmosterol <=> Cholesterol. Cholesterol + NADP+ <=> Desmosterol + H+ + NADPH (R01457, EC 1.3.1.72). Catalysed by Delta24-sterol reductase: DWF1.
- 7-Dehydrodesmosterol <=> 7-Dehydrocholesterol. 7-Dehydrodesmosterol + NADPH + H+ <=> 7-Dehydrocholesterol + NADP+ (R07507, EC 1.3.1.72). Catalysed by Delta24-sterol reductase: DWF1.
- Lathosterol <=> 5alpha-Cholesta-7,24-dien-3beta-ol. Lathosterol + NADP+ <=> 5alpha-Cholesta-7,24-dien-3beta-ol + NADPH + H+ (R05703, EC 1.3.1.72). Catalysed by Delta24-sterol reductase: DWF1.
- 2-Methylpropanoyl-CoA <=> 2-Methylprop-2-enoyl-CoA. 2-Methylpropanoyl-CoA + Acceptor <=> 2-Methylprop-2-enoyl-CoA + Reduced acceptor (R02661, EC 1.3.8.7). Catalysed by acyl-CoA dehydrogenase: IBR3.
- 2-Methylprop-2-enoyl-CoA <=> (S)-3-Hydroxyisobutyryl-CoA. 2-Methylprop-2-enoyl-CoA + H2O <=> (S)-3-Hydroxyisobutyryl-CoA (R04224, EC 4.2.1.17). Catalysed by enoyl-CoA hydratase: ECHIA.
- (S)-3-Hydroxyisobutyryl-CoA <=> (S)-3-Hydroxyisobutyrate. (S)-3-Hydroxyisobutyryl-CoA + H2O <=> CoA + (S)-3-Hydroxyisobutyrate (R05064, EC 3.1.2.4). Catalysed by 3-hydroxyisobutyryl-CoA hydrolase: 18426763, 18432622, 18434236, 18437440, 18437448.
- (S)-3-Hydroxyisobutyrate <=> (S)-Methylmalonate semialdehyde. (S)-3-Hydroxyisobutyrate + NAD+ <=> (S)-Methylmalonate semialdehyde + NADH + H+ (R05066, EC 1.1.1.31). Catalysed by 3-hydroxyisobutyrate dehydrogenase: 18443438; 3-hydroxyisobutyrate/3-hydroxypropionate dehydrogenase: 18427315.
- (S)-Methylmalonate semialdehyde <=> Propanoyl-CoA. (S)-Methylmalonate semialdehyde + CoA + NAD+ <=> Propanoyl-CoA + CO2 + NADH + H+ (R00935, EC 1.2.1.27). Catalysed by malonate-semialdehyde dehydrogenase (acetylating) / methylmalonate-semialdehyde dehydrogenase: ALDH6B2.
- (S)-Methylmalonate semialdehyde <=> Methylmalonate. (S)-Methylmalonate semialdehyde + NAD+ + H2O <=> Methylmalonate + NADH + H+ (R03869, EC 1.2.1.3). Catalysed by aldehyde dehydrogenase (NAD+): ALDH3F1, 18434098, ALDH3H1; aldehyde dehydrogenase family 7 member A1: ALDH7B4.
- 2-Methylpropanoyl-CoA <=> [Dihydrolipoyllysine-residue (2-methylpropanoyl)transferase] S-(2-methylpropanoyl)dihydrolipoyllysine. 2-Methylpropanoyl-CoA + Enzyme N6-(dihydrolipoyl)lysine <=> CoA + [Dihydrolipoyllysine-residue (2-methylpropanoyl)transferase] S-(2-methylpropanoyl)dihydrolipoyllysine (R02662, EC 2.3.1.168). Catalysed by 2-oxoisovalerate dehydrogenase E2 component (dihydrolipoyl transacylase): BCE2.
- (9Z,12Z,15Z)-Octadecatrienoic acid <=> Phosphatidylcholine. Phosphatidylcholine + H2O <=> 1-Acyl-sn-glycero-3-phosphocholine + (9Z,12Z,15Z)-Octadecatrienoic acid (R07859, EC 3.1.1.4). Catalysed by secretory phospholipase A2: PLA2-ALPHA (18422089); TAG lipase / steryl ester hydrolase / phospholipase A2 / LPA acyltransferase: SDP1.
- Phosphatidylcholine <=> Phosphatidate. Phosphatidylcholine + H2O <=> Phosphatidate + Choline (R01310, EC 3.1.4.4). Catalysed by phospholipase D1/2: PLDDELTA (18424181), 18431481, 18431892, PLDEPSILON (18435131), 18447816, 18448359; phospholipase D3/4: 18447072.
- (9Z,12Z,15Z)-Octadecatrienoic acid <=> Phosphatidylcholine. Phosphatidylcholine + H2O <=> 2-Acyl-sn-glycero-3-phosphocholine + (9Z,12Z,15Z)-Octadecatrienoic acid (R07860, EC 3.1.1.32). Catalysed by phospholipase A1: 18428292; phospholipase A1: 18443186, LCAT3 (18448503).
- Phenylpyruvate <=> 2-Hydroxyphenylacetate. Phenylpyruvate + Oxygen <=> 2-Hydroxyphenylacetate + CO2 (R01372, EC 1.13.11.27). Catalysed by 4-hydroxyphenylpyruvate dioxygenase: PDS1.
- Phenylpyruvate <=> 2-Hydroxy-3-phenylpropenoate (R01378, EC 5.3.2.1). Catalysed by phenylpyruvate tautomerase: 18440677.
- 2-Phenylacetamide <=> Phenylacetic acid. 2-Phenylacetamide + H2O <=> Phenylacetic acid + Ammonia (R02540, EC 3.5.1.4). Catalysed by amidase: 110007882, 110007883, AMI1 (18440530), 18441708, 18441733.
- 3-Fumarylpyruvate <=> Fumarate + Pyruvate. 3-Fumarylpyruvate + H2O <=> Fumarate + Pyruvate (R01085, EC 3.7.1.5). Catalysed by acylpyruvate hydrolase: 18428082, 18445055.
- L-Phenylalanine <=> Phenethylamine. L-Phenylalanine <=> Phenethylamine + CO2 (R00699, EC 4.1.1.28). Catalysed by aromatic-L-amino-acid/L-tryptophan decarboxylase: 18427198, 18427200, AAS.
- 3-(4-Hydroxyphenyl)pyruvate <=> 2-Hydroxy-3-(4-hydroxyphenyl)propenoate (R03342, EC 5.3.2.1). Catalysed by phenylpyruvate tautomerase: 18440677.
- Mandelonitrile <=> Hydrogen cyanide. Mandelonitrile <=> Hydrogen cyanide + Benzaldehyde (R01767, EC 4.1.2.10). Catalysed by (R)-mandelonitrile lyase: 18438828, 18440898.
- Mandelonitrile <=> Prunasin. Prunasin + H2O <=> Mandelonitrile + D-Glucose (R02558, EC 3.2.1.21). Catalysed by beta-glucosidase: 110007746; beta-glucosidase: 18421559, 18421561, 18430014, 18437850, 18437851, 18439264; beta-glucosidase: 18426120, 18426124, 18435163, 18435164, 18435165, 18447910.
- Prunasin <=> Amygdalin. Prunasin + D-Glucose <=> Amygdalin + H2O (R02985, EC 3.2.1.21). Catalysed by beta-glucosidase: 110007746; beta-glucosidase: 18421559, 18421561, 18430014, 18437850, 18437851, 18439264; beta-glucosidase: 18426120, 18426124, 18435163, 18435164, 18435165, 18447910.
- Caffeate <=> Caffeoyl-CoA. ATP + Caffeate + CoA <=> AMP + Diphosphate + Caffeoyl-CoA (R01943, EC 6.2.1.12). Catalysed by 4-coumarate--CoA ligase: 18432876, 18435511, ACOS5, 18441887, 18443822, 18443861.
- Caffeoyl-CoA <=> Eriodictyol chalcone. Caffeoyl-CoA + 3 Malonyl-CoA <=> Eriodictyol chalcone + 4 CoA + 3 CO2 (R07988, EC 2.3.1.74). Catalysed by chalcone synthase: 105421766, 18428598, 18444038.
- Eriodictyol <=> Taxifolin. Eriodictyol + 2-Oxoglutarate + Oxygen <=> Taxifolin + Succinate + CO2 (R03640, EC 1.14.11.9). Catalysed by naringenin 3-dioxygenase: 18441761, 18441765.
- Taxifolin <=> Quercetin. Taxifolin + 2-Oxoglutarate + Oxygen <=> Quercetin + Succinate + CO2 + H2O (R02160, EC 1.14.20.6). Catalysed by flavonol synthase: 18425268, 18425281, 18426066.
- Isoquercitrin <=> Rutin. Isoquercitrin + UDP-L-rhamnose <=> Rutin + UDP (R04900, EC 2.4.1.159). Catalysed by flavonol-3-O-glucoside L-rhamnosyltransferase: 18438253.
- Quercetin <=> Isoquercitrin. Isoquercitrin + H2O <=> Quercetin + beta-D-Glucose (R13065, EC 3.2.1.21). Catalysed by beta-glucosidase: 18421559, 18421561, 18430014, 18437850, 18437851, 18439264; beta-glucosidase: 18426120, 18426124, 18435163, 18435164, 18435165, 18447910.
- Taxifolin <=> Dihydrokaempferol. Dihydrokaempferol + [Reduced NADPH---hemoprotein reductase] + Oxygen <=> Taxifolin + [Oxidized NADPH---hemoprotein reductase] + H2O (R03124, EC 1.14.14.82). Catalysed by flavonoid 3'-monooxygenase: TT7 (18428045).
- Dihydrokaempferol <=> cis-3,4-Leucopelargonidin. cis-3,4-Leucopelargonidin + 2-Oxoglutarate + Oxygen <=> Dihydrokaempferol + Succinate + CO2 + H2O (R06540, EC 1.14.20.4). Catalysed by anthocyanidin synthase: 18424242.
- Caffeate <=> Ferulate. S-Adenosyl-L-methionine + Caffeate <=> S-Adenosyl-L-homocysteine + Ferulate (R03366, EC 2.1.1.68). Catalysed by caffeic acid 3-O-methyltransferase / acetylserotonin O-methyltransferase / flavone 3'-O-methyltransferase: OMT1.
- Ferulate <=> Feruloyl-CoA. ATP + Ferulate + CoA <=> AMP + Diphosphate + Feruloyl-CoA (R02194, EC 6.2.1.12). Catalysed by 4-coumarate--CoA ligase: 18432876, 18435511, ACOS5, 18441887, 18443822, 18443861.
- 5-Hydroxyferuloyl-CoA <=> 5-Hydroxyconiferaldehyde. 5-Hydroxyferuloyl-CoA + NADPH + H+ <=> 5-Hydroxyconiferaldehyde + CoA + NADP+ (R06569, EC 1.2.1.44). Catalysed by cinnamoyl-CoA reductase: 18447024.
- 5-Hydroxyferuloyl-CoA <=> Sinapoyl-CoA. 5-Hydroxyferuloyl-CoA + S-Adenosyl-L-methionine <=> Sinapoyl-CoA + S-Adenosyl-L-homocysteine (R06578, EC 2.1.1.104). Catalysed by caffeoyl-CoA O-methyltransferase: 18443741, 18443743, 18443744, 18443747, CCOAOMT1.
- Sinapoyl-CoA <=> Sinapoyl aldehyde. Sinapoyl aldehyde + CoA + NADP+ <=> Sinapoyl-CoA + NADPH + H+ (R02220, EC 1.2.1.44). Catalysed by cinnamoyl-CoA reductase: 18447024.
- Ferulate <=> 5-Hydroxyferulic acid. Ferulate + NADPH + H+ + Oxygen <=> 5-Hydroxyferulic acid + NADP+ + H2O (R07440, EC 1.14.13.-). Catalysed by ferulate-5-hydroxylase: 18424510.
- 5-Hydroxyferulic acid <=> Sinapate. S-Adenosyl-L-methionine + 5-Hydroxyferulic acid <=> S-Adenosyl-L-homocysteine + Sinapate (R02379, EC 2.1.1.68). Catalysed by caffeic acid 3-O-methyltransferase / acetylserotonin O-methyltransferase / flavone 3'-O-methyltransferase: OMT1.
- Sinapate <=> Sinapoyl-CoA. ATP + Sinapate + CoA <=> AMP + Diphosphate + Sinapoyl-CoA (R02221, EC 6.2.1.12). Catalysed by 4-coumarate--CoA ligase: 18432876, 18435511, ACOS5, 18441887, 18443822, 18443861.
- 5-Hydroxyferulic acid <=> 5-Hydroxyferuloyl-CoA. 5-Hydroxyferulic acid + CoA + ATP <=> 5-Hydroxyferuloyl-CoA + AMP + Diphosphate (R06583, EC 6.2.1.12). Catalysed by 4-coumarate--CoA ligase: 18432876, 18435511, ACOS5, 18441887, 18443822, 18443861.
- 4-Coumaryl alcohol <=> p-Hydroxyphenyl lignin (R04007, EC 1.11.1.7). Catalysed by peroxidase: 105420399, 110007079, 18421938, 18421987, 18421988, PER64 (18423354), 18424222, 18425491, 18426338, 18426566, 18427635, 18427809, 18429088, 18429089, 18429650, 18430018, 18430066, 18430073, 18430074, 18430577, 18430637, 18430639, 18431008, PRXR1 (18431558), 18431813, 18432248, 18432251, 18432274, 18432390, 18432398, 18433598, 18433600, 18433660, 18434027, 18435341, 18435586, 18435835, 18436353, 18436420, 18436422, 18436611, 18437400, 18437525, 18437746, 18437749, 18437751, 18437753, 18437754, 18437756, 18437757, 18437761, 18437762, 18438024, 18438288, 18439310, 18439311, 18440482, 18442246, 18445169, 18445635, 18445636, 18445637, 18446365, 18446831, 18446832, 18447814, 18448151, 18448315, 18448642; peroxiredoxin 6: PER1 (18430056).
- 5-O-Caffeoylshikimic acid <=> Caffeate. 5-O-Caffeoylshikimic acid + H2O <=> Caffeate + Shikimate (R10701, EC 3.1.1.-). Catalysed by caffeoylshikimate esterase: 18432120, 18432126, LYSOPL2 (18433044), 18440436, 18445357.
- Coniferyl alcohol <=> Guaiacyl lignin (R02596, EC 1.11.1.7). Catalysed by peroxidase: 105420399, 110007079, 18421938, 18421987, 18421988, PER64, 18424222, 18425491, 18426338, 18426566, 18427635, 18427809, 18429088, 18429089, 18429650, 18430018, 18430066, 18430073, 18430074, 18430577, 18430637, 18430639, 18431008, PRXR1, 18431813, 18432248, 18432251, 18432274, 18432390, 18432398, 18433598, 18433600, 18433660, 18434027, 18435341, 18435586, 18435835, 18436353, 18436420, 18436422, 18436611, 18437400, 18437525, 18437746, 18437749, 18437751, 18437753, 18437754, 18437756, 18437757, 18437761, 18437762, 18438024, 18438288, 18439310, 18439311, 18440482, 18442246, 18445169, 18445635, 18445636, 18445637, 18446365, 18446831, 18446832, 18447814, 18448151, 18448315, 18448642; peroxiredoxin 6: PER1.
- Sinapyl alcohol <=> Syringyl lignin (R03919, EC 1.11.1.7). Catalysed by peroxidase: 105420399, 110007079, 18421938, 18421987, 18421988, PER64, 18424222, 18425491, 18426338, 18426566, 18427635, 18427809, 18429088, 18429089, 18429650, 18430018, 18430066, 18430073, 18430074, 18430577, 18430637, 18430639, 18431008, PRXR1, 18431813, 18432248, 18432251, 18432274, 18432390, 18432398, 18433598, 18433600, 18433660, 18434027, 18435341, 18435586, 18435835, 18436353, 18436420, 18436422, 18436611, 18437400, 18437525, 18437746, 18437749, 18437751, 18437753, 18437754, 18437756, 18437757, 18437761, 18437762, 18438024, 18438288, 18439310, 18439311, 18440482, 18442246, 18445169, 18445635, 18445636, 18445637, 18446365, 18446831, 18446832, 18447814, 18448151, 18448315, 18448642; peroxiredoxin 6: PER1.
- 2,3-Bisphospho-D-glycerate <=> 2-Phospho-D-glycerate. 2,3-Bisphospho-D-glycerate + H2O <=> 2-Phospho-D-glycerate + Orthophosphate (R09532, EC 3.1.3.80). Catalysed by multiple inositol-polyphosphate phosphatase / 2,3-bisphosphoglycerate 3-phosphatase: 18425245, 18433376.
- D-Fructose 6-phosphate <=> D-Fructose 1,6-bisphosphate. Diphosphate + D-Fructose 6-phosphate <=> Orthophosphate + D-Fructose 1,6-bisphosphate (R00764, EC 2.7.1.90). Catalysed by diphosphate-dependent phosphofructokinase: 18421909, 18428315, 18439713.
- D-Ribulose 5-phosphate <=> D-Ribulose. ATP + D-Ribulose <=> ADP + D-Ribulose 5-phosphate (R01526, EC 2.7.1.47). Catalysed by D-ribulokinase: 18435493; D-ribulokinase: XK-1 (18424258).
- GTP <=> GMP. GTP + H2O <=> GMP + Diphosphate (R00426, EC 3.6.1.9). Catalysed by ectonucleotide pyrophosphatase/phosphodiesterase family member 1/3: 18421902.
- GMP <=> GDP. GDP + H2O <=> GMP + Orthophosphate (R00328, EC 3.6.1.5). Catalysed by apyrase: 18422232, 18425173; apyrase: 18433580.
- GDP <=> GTP. GTP + H2O <=> GDP + Orthophosphate (R00335, EC 3.6.1.5). Catalysed by apyrase: 18422232, 18425173; apyrase: 18433580.
- GTP <=> Guanosine 3'-diphosphate 5'-triphosphate. ATP + GTP <=> AMP + Guanosine 3'-diphosphate 5'-triphosphate (R00429, EC 2.7.6.5). Catalysed by GTP pyrophosphokinase: 18430112, RSH1 (18431311), 18439474.
- Guanosine 3'-diphosphate 5'-triphosphate <=> Guanosine 3',5'-bis(diphosphate). Guanosine 3'-diphosphate 5'-triphosphate + H2O <=> Guanosine 3',5'-bis(diphosphate) + Orthophosphate (R03409, EC 3.6.1.11). Catalysed by exopolyphosphatase: 18427270.
- GDP <=> GTP. GTP + Pyruvate <=> GDP + Phosphoenolpyruvate (R00430, EC 2.7.1.40). Catalysed by pyruvate kinase: 105421285, 18425196, PKP-ALPHA, 18433182, PKP-BETA1, 18437411, 18438393, 18441483, 18448349.
- GTP <=> 3',5'-Cyclic GMP. GTP <=> 3',5'-Cyclic GMP + Diphosphate (R00434, EC 4.6.1.2). Catalysed by phytosulfokine receptor 1: 18437702; leucine-rich repeat receptor-like protein kinase PEPR: 110007457, PEPR1 (18435456).
- Guanine <=> GMP. GMP + Diphosphate <=> Guanine + 5-Phospho-alpha-D-ribose 1-diphosphate (R01229, EC 2.4.2.8). Catalysed by hypoxanthine phosphoribosyltransferase: HGPT (18432003).
- Guanosine <=> Xanthosine. Guanosine + H2O <=> Xanthosine + Ammonia (R02145, EC 3.5.4.15). Catalysed by guanosine deaminase: 18430149.
- Xanthine <=> Xanthosine 5'-phosphate. Xanthosine 5'-phosphate + Diphosphate <=> Xanthine + 5-Phospho-alpha-D-ribose 1-diphosphate (R02142, EC 2.4.2.8). Catalysed by hypoxanthine phosphoribosyltransferase: HGPT.
- Xanthosine 5'-phosphate <=> Xanthosine. Xanthosine 5'-phosphate + H2O <=> Xanthosine + Orthophosphate (R02719, EC 3.1.3.5). Catalysed by 5'/3'-nucleotidase: 18443609, 18448783.
- 1,7-Dimethylxanthine <=> 1,7-Dimethyluric acid. 1,7-Dimethylxanthine + Oxygen + H2O <=> 1,7-Dimethyluric acid + Hydrogen peroxide (R07977, EC 1.17.3.2). Catalysed by xanthine dehydrogenase/oxidase: 18432832, 18439972.
- dGTP <=> dGMP. dGTP + H2O <=> dGMP + Diphosphate (R01855, EC 3.6.1.-). Catalysed by XTP/dITP diphosphohydrolase: 18426025.
- Deoxyguanosine <=> dGMP. dGMP + H2O <=> Deoxyguanosine + Orthophosphate (R01968, EC 3.1.3.5, 3.1.3.89). Catalysed by 5'/3'-nucleotidase: 18443609, 18448783; 5'-deoxynucleotidase: 18434822, 18435356.
- Dihydrofolate <=> Folate. Dihydrofolate + NAD+ <=> Folate + NADH + H+ (R02235, EC 1.5.1.3). Catalysed by dihydrofolate reductase / thymidylate synthase: 18437260.
- Folate <=> Tetrahydrofolate. Tetrahydrofolate + 2 NAD+ <=> Folate + 2 NADH + 2 H+ (R00937, EC 1.5.1.3). Catalysed by dihydrofolate reductase / thymidylate synthase: 18437260.
- Tetrahydrofolate <=> 10-Formyltetrahydrofolate. 10-Formyltetrahydrofolate + H2O <=> Formate + Tetrahydrofolate (R00944, EC 3.5.1.10). Catalysed by formyltetrahydrofolate deformylase: 18428852.
- Folinic acid <=> 5,10-Methenyltetrahydrofolate. ATP + Folinic acid + H+ <=> ADP + Orthophosphate + 5,10-Methenyltetrahydrofolate (R02301, EC 6.3.3.2). Catalysed by 5-formyltetrahydrofolate cyclo-ligase: 5-FCL (18429308), COG0212 (18436851).
- Tetrahydrofolate <=> 10-Formyltetrahydrofolate. L-Methionyl-tRNA + 10-Formyltetrahydrofolate <=> Tetrahydrofolate + N-Formylmethionyl-tRNA (R03940, EC 2.1.2.9). Catalysed by methionyl-tRNA formyltransferase: PDE194 (18435160).
- Tetrahydrofolate <=> 5,10-Methenyltetrahydrofolate. 5'-Phosphoribosylglycinamide + 5,10-Methenyltetrahydrofolate + H2O <=> 5'-Phosphoribosyl-N-formylglycinamide + Tetrahydrofolate (R04326, EC 2.1.2.2). Catalysed by phosphoribosylglycinamide formyltransferase: 18437991.
- Folate <=> Tetrahydrofolate. Tetrahydrofolate + 2 NADP+ <=> Folate + 2 NADPH + 2 H+ (R00940, EC 1.5.1.3). Catalysed by dihydrofolate reductase / thymidylate synthase: 18437260.
- Dihydrofolate <=> Folate. Dihydrofolate + NADP+ <=> Folate + NADPH + H+ (R02236, EC 1.5.1.3). Catalysed by dihydrofolate reductase / thymidylate synthase: 18437260.
- Methanethiol <=> Hydrogen sulfide. Methanethiol + Oxygen + H2O <=> Hydrogen sulfide + Formaldehyde + Hydrogen peroxide (R01851, EC 1.8.3.4). Catalysed by methanethiol oxidase: 18442148.
- Thiosulfate <=> Sulfite. Thiosulfate + Cyanide ion <=> Sulfite + Thiocyanate (R01931, EC 2.8.1.1). Catalysed by thiosulfate/3-mercaptopyruvate sulfurtransferase: MST1.
